Transport in an organism or community that the file does not name (part 1 of 2)
Subsystem of GCF_009874195.1 (pascalaldo/bigg_models_data), a genome-scale metabolic model of an organism or community that the file does not name. It holds 124 reactions and 176 genes.
The model file names no subsystems; reactions are grouped by the subsystem or pathway that their identifiers have in BiGG, VMH, KEGG or MetaCyc, so a group may be only a fragment of its pathway.

reaction | equation | compartment | EC | gene rule | PMID
2  hydroxymethyl phenol transport inout via proton symport | 2 Hydroxymethyl phenol [extracellular space] + H+ [extracellular space] ⇌ 2 Hydroxymethyl phenol [cytosol] + H+ [cytosol] | several | - | - | -
2 Phosphoglycolate transport inout via proton symport | 2-Phosphoglycolate [extracellular space] + H+ [extracellular space] ⇌ 2-Phosphoglycolate [cytosol] + H+ [cytosol] | several | - | - | -
N-Acetyl-D-glucosamine transport via PEP:Pyr PTS | N-Acetyl-D-glucosamine [extracellular space] + Phosphoenolpyruvate [cytosol] → N-Acetyl-D-glucosamine 6-phosphate [cytosol] + Pyruvate [cytosol] | several | - | CLOINNGCF_009874195_18645 or (CLOINNGCF_009874195_11915 and CLOINNGCF_009874195_15025) or (CLOINNGCF_009874195_11210 and CLOINNGCF_009874195_11915 and CLOINNGCF_009874195_15025) | -
Galactose transport via PTS | D-Galactose [extracellular space] + Phosphoenolpyruvate [cytosol] ⇌ D-Galactose 6-phosphate [cytosol] + Pyruvate [cytosol] | several | - | CLOINNGCF_009874195_11915 and CLOINNGCF_009874195_15025 | -
Lactose transport via PEP:Pyr PTS | Lactose [extracellular space] + Phosphoenolpyruvate [cytosol] ⇌ Lactose-6-phosphate [cytosol] + Pyruvate [cytosol] | several | - | - | -
Dipeptide transport via ABC system ala-gln | Ala-Gln [extracellular space] + ATP [cytosol] + H2O [cytosol] → ADP [cytosol] + Ala-Gln [cytosol] + H+ [cytosol] + Phosphate [cytosol] | several | - | - | -
Dipeptide transport via ABC system ala-gly | L-alanylglycine [extracellular space] + ATP [cytosol] + H2O [cytosol] → ADP [cytosol] + L-alanylglycine [cytosol] + H+ [cytosol] + Phosphate [cytosol] | several | - | - | -
Dipeptide transport via ABC system ala-his | Ala-His [extracellular space] + ATP [cytosol] + H2O [cytosol] → ADP [cytosol] + Ala-His [cytosol] + H+ [cytosol] + Phosphate [cytosol] | several | - | - | -
Dipeptide transport via ABC system ala-leu | Ala-Leu [extracellular space] + ATP [cytosol] + H2O [cytosol] → ADP [cytosol] + Ala-Leu [cytosol] + H+ [cytosol] + Phosphate [cytosol] | several | - | - | -
Dipeptide transport via ABC system ala-thr | Ala-L-Thr-L [extracellular space] + ATP [cytosol] + H2O [cytosol] → ADP [cytosol] + Ala-L-Thr-L [cytosol] + H+ [cytosol] + Phosphate [cytosol] | several | - | - | -
L-alanine transport via ABC system | L-Alanine [extracellular space] + ATP [cytosol] + H2O [cytosol] → ADP [cytosol] + L-Alanine [cytosol] + H+ [cytosol] + Phosphate [cytosol] | several | - | CLOINNGCF_009874195_02325 or CLOINNGCF_009874195_06510 or CLOINNGCF_009874195_09905 or CLOINNGCF_009874195_09910 or (CLOINNGCF_009874195_00410 and CLOINNGCF_009874195_00415 and CLOINNGCF_009874195_00420 and CLOINNGCF_009874195_00425 and CLOINNGCF_009874195_00430) | -
Arbutin transport via PEPPyr PTS | Arbutin [extracellular space] + Phosphoenolpyruvate [cytosol] → Arbutin 6-phosphate [cytosol] + Pyruvate [cytosol] | several | - | CLOINNGCF_009874195_12230 or (CLOINNGCF_009874195_11915 and CLOINNGCF_009874195_15025) or (CLOINNGCF_009874195_11915 and CLOINNGCF_009874195_15025 and CLOINNGCF_009874195_17570) | -
L-arabinose transport via ABC system | L-Arabinose [extracellular space] + ATP [cytosol] + H2O [cytosol] → ADP [cytosol] + L-Arabinose [cytosol] + H+ [cytosol] + Phosphate [cytosol] | several | 3.6.3.17 | CLOINNGCF_009874195_00700 and CLOINNGCF_009874195_00705 | -
L-arabinose transport via proton symport | L-Arabinose [extracellular space] + H+ [extracellular space] → L-Arabinose [cytosol] + H+ [cytosol] | several | - | CLOINNGCF_009874195_00990 | -
L-ascorbate transport via PEP:Pyr PTS | L-Ascorbate [extracellular space] + Phosphoenolpyruvate [cytosol] → L-ascorbate-6-phosphate [cytosol] + Pyruvate [cytosol] | several | - | CLOINNGCF_009874195_04395 and CLOINNGCF_009874195_04400 and CLOINNGCF_009874195_11915 and CLOINNGCF_009874195_15025 | -
L-aspartate transport via ABC system | L-Aspartate [extracellular space] + ATP [cytosol] + H2O [cytosol] → ADP [cytosol] + L-Aspartate [cytosol] + H+ [cytosol] + Phosphate [cytosol] | several | 3.6.3.21 | CLOINNGCF_009874195_02325 or CLOINNGCF_009874195_06510 or CLOINNGCF_009874195_09905 or CLOINNGCF_009874195_09910 or (CLOINNGCF_009874195_06505 and CLOINNGCF_009874195_20610) | -
Biotin ABC transporter | ATP [cytosol] + Biotin [extracellular space] + H2O [cytosol] → ADP [cytosol] + Biotin [cytosol] + H+ [cytosol] + Phosphate [cytosol] | several | - | CLOINNGCF_009874195_09870 and CLOINNGCF_009874195_17595 and CLOINNGCF_009874195_17600 and CLOINNGCF_009874195_17605 | -
Calcium efflux  via ABC system | ATP [cytosol] + Calcium [cytosol] + H2O [cytosol] → ADP [cytosol] + Calcium [extracellular space] + H+ [cytosol] + Phosphate [cytosol] | several | 3.6.3.8 | CLOINNGCF_009874195_10950 | -
Cadmium transport out via ABC system | ATP [cytosol] + Cadmium [cytosol] + H2O [cytosol] → ADP [cytosol] + Cadmium [extracellular space] + H+ [cytosol] + Phosphate [cytosol] | several | 3.6.3.3, 3.6.3.46 | CLOINNGCF_009874195_02230 | -
Choline sulfate transport in via ABC system | ATP [cytosol] + Choline sulfate [extracellular space] + H2O [cytosol] → ADP [cytosol] + Choline sulfate [cytosol] + H+ [cytosol] + Phosphate [cytosol] | several | - | CLOINNGCF_009874195_15145 or CLOINNGCF_009874195_15975 | -
L-cysteine transport via ABC system | ATP [cytosol] + L-Cysteine [extracellular space] + H2O [cytosol] → ADP [cytosol] + L-Cysteine [cytosol] + H+ [cytosol] + Phosphate [cytosol] | several | 3.6.3.21 | CLOINNGCF_009874195_02325 or CLOINNGCF_009874195_06510 or CLOINNGCF_009874195_09905 or CLOINNGCF_009874195_09910 or CLOINNGCF_009874195_15855 | -
D-alanine transport via proton symport | D-Alanine [extracellular space] + H+ [extracellular space] → D-Alanine [cytosol] + H+ [cytosol] | several | - | CLOINNGCF_009874195_02210 or CLOINNGCF_009874195_03700 | -
Dipeptide transport via ABC system  ala asp | Ala L asp L [extracellular space] + ATP [cytosol] + H2O [cytosol] → ADP [cytosol] + Ala L asp L [cytosol] + H+ [cytosol] + Phosphate [cytosol] | several | - | CLOINNGCF_009874195_00330 and CLOINNGCF_009874195_00390 and CLOINNGCF_009874195_00395 and CLOINNGCF_009874195_00400 | -
Dipeptide transport via ABC system  gly glu | ATP [cytosol] + Gly glu L [extracellular space] + H2O [cytosol] → ADP [cytosol] + Gly glu L [cytosol] + H+ [cytosol] + Phosphate [cytosol] | several | - | CLOINNGCF_009874195_00330 and CLOINNGCF_009874195_00390 and CLOINNGCF_009874195_00395 and CLOINNGCF_009874195_00400 | -
Dipeptide transport via ABC system  met ala | ATP [cytosol] + H2O [cytosol] + Met L ala L C8H16N2O3S [extracellular space] → ADP [cytosol] + H+ [cytosol] + Met L ala L C8H16N2O3S [cytosol] + Phosphate [cytosol] | several | - | CLOINNGCF_009874195_00330 and CLOINNGCF_009874195_00390 and CLOINNGCF_009874195_00395 and CLOINNGCF_009874195_00400 | -
Dipeptide transport via ABC system  gly asp | ATP [cytosol] + Gly asp L [extracellular space] + H2O [cytosol] → ADP [cytosol] + Gly asp L [cytosol] + H+ [cytosol] + Phosphate [cytosol] | several | - | CLOINNGCF_009874195_00330 and CLOINNGCF_009874195_00390 and CLOINNGCF_009874195_00395 and CLOINNGCF_009874195_00400 | -
Dipeptide transport via ABC system  gly pro L | ATP [cytosol] + Gly pro L C7H12N2O3 [extracellular space] + H2O [cytosol] → ADP [cytosol] + Gly pro L C7H12N2O3 [cytosol] + H+ [cytosol] + Phosphate [cytosol] | several | - | CLOINNGCF_009874195_00330 and CLOINNGCF_009874195_00390 and CLOINNGCF_009874195_00395 and CLOINNGCF_009874195_00400 | -
Dipeptide transport via ABC system  cgly | ATP [cytosol] + Cys Gly [extracellular space] + H2O [cytosol] → ADP [cytosol] + Cys Gly [cytosol] + H+ [cytosol] + Phosphate [cytosol] | several | - | CLOINNGCF_009874195_00330 and CLOINNGCF_009874195_00390 and CLOINNGCF_009874195_00395 and CLOINNGCF_009874195_00400 | -
Dipeptide transport via ABC system  ala glu | Ala L glu L [extracellular space] + ATP [cytosol] + H2O [cytosol] → ADP [cytosol] + Ala L glu L [cytosol] + H+ [cytosol] + Phosphate [cytosol] | several | - | CLOINNGCF_009874195_00330 and CLOINNGCF_009874195_00390 and CLOINNGCF_009874195_00395 and CLOINNGCF_009874195_00400 | -
Dipeptide transport via ABC system  gly asn | ATP [cytosol] + Gly asn L [extracellular space] + H2O [cytosol] → ADP [cytosol] + Gly asn L [cytosol] + H+ [cytosol] + Phosphate [cytosol] | several | - | CLOINNGCF_009874195_00330 and CLOINNGCF_009874195_00390 and CLOINNGCF_009874195_00395 and CLOINNGCF_009874195_00400 | -
D-serine transport via proton symport | H+ [extracellular space] + D-Serine [extracellular space] → H+ [cytosol] + D-Serine [cytosol] | several | - | CLOINNGCF_009874195_02210 | -
Ethanesulfonate transport via ABC system | ATP [cytosol] + Ethanesulfonate [extracellular space] + H2O [cytosol] → ADP [cytosol] + Ethanesulfonate [cytosol] + H+ [cytosol] + Phosphate [cytosol] | several | - | CLOINNGCF_009874195_20460 | -
Iron (II) transport via ABC system | ATP [cytosol] + Fe2+ [extracellular space] + H2O [cytosol] → ADP [cytosol] + Fe2+ [cytosol] + H+ [cytosol] + Phosphate [cytosol] | several | - | CLOINNGCF_009874195_04925 or CLOINNGCF_009874195_06170 or CLOINNGCF_009874195_08805 or CLOINNGCF_009874195_13635 or (CLOINNGCF_009874195_06170 and CLOINNGCF_009874195_06175) | -
Iron (III) transport via ABC system | ATP [cytosol] + Iron (Fe3+) [extracellular space] + H2O [cytosol] → ADP [cytosol] + Iron (Fe3+) [cytosol] + H+ [cytosol] + Phosphate [cytosol] | several | 3.6.3.30 | CLOINNGCF_009874195_17640 or CLOINNGCF_009874195_21895 or CLOINNGCF_009874195_21900 or CLOINNGCF_009874195_21905 or (CLOINNGCF_009874195_21895 and CLOINNGCF_009874195_21900) or (CLOINNGCF_009874195_21895 and CLOINNGCF_009874195_21905) or (CLOINNGCF_009874195_21900 and CLOINNGCF_009874195_21905) or (CLOINNGCF_009874195_21895 and CLOINNGCF_009874195_21900 and CLOINNGCF_009874195_21905) | -
Iron  III  dicitrate transport via ABC system | ATP [cytosol] + 2 Citrate [extracellular space] + Iron (Fe3+) [extracellular space] + H2O [cytosol] → ADP [cytosol] + 2 Citrate [cytosol] + Iron (Fe3+) [cytosol] + H+ [cytosol] + Phosphate [cytosol] | several | - | CLOINNGCF_009874195_21895 or CLOINNGCF_009874195_21905 or (CLOINNGCF_009874195_21895 and CLOINNGCF_009874195_21905) | -
D-fructose transport via PEP:Pyr PTS | D-Fructose [extracellular space] + Phosphoenolpyruvate [cytosol] → D-Fructose 1-phosphate [cytosol] + Pyruvate [cytosol] | several | - | CLOINNGCF_009874195_12900 or CLOINNGCF_009874195_13535 or (CLOINNGCF_009874195_02965 and CLOINNGCF_009874195_02970) or (CLOINNGCF_009874195_04370 and CLOINNGCF_009874195_09835) or (CLOINNGCF_009874195_11185 and CLOINNGCF_009874195_11190) or (CLOINNGCF_009874195_11360 and CLOINNGCF_009874195_11365) or (CLOINNGCF_009874195_01250 and CLOINNGCF_009874195_11915 and CLOINNGCF_009874195_15025) or (CLOINNGCF_009874195_06210 and CLOINNGCF_009874195_11585 and CLOINNGCF_009874195_11590) or (CLOINNGCF_009874195_08785 and CLOINNGCF_009874195_11915 and CLOINNGCF_009874195_15025) or (CLOINNGCF_009874195_08790 and CLOINNGCF_009874195_11915 and CLOINNGCF_009874195_15025) or (CLOINNGCF_009874195_08795 and CLOINNGCF_009874195_11915 and CLOINNGCF_009874195_15025) or (CLOINNGCF_009874195_11915 and CLOINNGCF_009874195_12905 and CLOINNGCF_009874195_15025) or (CLOINNGCF_009874195_11915 and CLOINNGCF_009874195_13535 and CLOINNGCF_009874195_15025) or (CLOINNGCF_009874195_06980 and CLOINNGCF_009874195_06985 and CLOINNGCF_009874195_10095 and CLOINNGCF_009874195_13370) or (CLOINNGCF_009874195_10195 and CLOINNGCF_009874195_16605 and CLOINNGCF_009874195_17790 and CLOINNGCF_009874195_17985) or (CLOINNGCF_009874195_20550 and CLOINNGCF_009874195_20555 and CLOINNGCF_009874195_20560 and CLOINNGCF_009874195_20570) or (CLOINNGCF_009874195_10090 and CLOINNGCF_009874195_11915 and CLOINNGCF_009874195_15025 and CLOINNGCF_009874195_17900 and CLOINNGCF_009874195_17910) | -
Galactitol transport via PEP:Pyr PTS | Galactitol [extracellular space] + Phosphoenolpyruvate [cytosol] → Galactitol 1-phosphate [cytosol] + Pyruvate [cytosol] | several | - | (CLOINNGCF_009874195_11915 and CLOINNGCF_009874195_15025) or (CLOINNGCF_009874195_01445 and CLOINNGCF_009874195_03150 and CLOINNGCF_009874195_03160) or (CLOINNGCF_009874195_01445 and CLOINNGCF_009874195_04155 and CLOINNGCF_009874195_16995) or (CLOINNGCF_009874195_01450 and CLOINNGCF_009874195_03150 and CLOINNGCF_009874195_08395) or (CLOINNGCF_009874195_01445 and CLOINNGCF_009874195_03150 and CLOINNGCF_009874195_11915 and CLOINNGCF_009874195_15025 and CLOINNGCF_009874195_16995) | -
D-glucosamine transport via PEP:Pyr PTS | D-Glucosamine [extracellular space] + Phosphoenolpyruvate [cytosol] → D-Glucosamine 6-phosphate [cytosol] + Pyruvate [cytosol] | several | - | CLOINNGCF_009874195_13680 or CLOINNGCF_009874195_17570 or (CLOINNGCF_009874195_11915 and CLOINNGCF_009874195_15025) or (CLOINNGCF_009874195_11915 and CLOINNGCF_009874195_15025 and CLOINNGCF_009874195_18330) | -
D-glucose transport via ABC system | ATP [cytosol] + D-Glucose [extracellular space] + H2O [cytosol] → ADP [cytosol] + D-Glucose [cytosol] + H+ [cytosol] + Phosphate [cytosol] | several | 3.6.3.17 | CLOINNGCF_009874195_01100 or (CLOINNGCF_009874195_00700 and CLOINNGCF_009874195_00705 and CLOINNGCF_009874195_03060) | -
D-glucose transport via PEP:Pyr PTS | D-Glucose [extracellular space] + Phosphoenolpyruvate [cytosol] → D-Glucose 6-phosphate [cytosol] + Pyruvate [cytosol] | several | - | CLOINNGCF_009874195_14385 or CLOINNGCF_009874195_15795 or CLOINNGCF_009874195_17570 or CLOINNGCF_009874195_18645 or (CLOINNGCF_009874195_13290 and CLOINNGCF_009874195_18635) or (CLOINNGCF_009874195_08785 and CLOINNGCF_009874195_11915 and CLOINNGCF_009874195_15025) or (CLOINNGCF_009874195_08790 and CLOINNGCF_009874195_11915 and CLOINNGCF_009874195_15025) or (CLOINNGCF_009874195_08795 and CLOINNGCF_009874195_11915 and CLOINNGCF_009874195_15025) or (CLOINNGCF_009874195_11210 and CLOINNGCF_009874195_11915 and CLOINNGCF_009874195_15025) or (CLOINNGCF_009874195_08775 and CLOINNGCF_009874195_11210 and CLOINNGCF_009874195_11915 and CLOINNGCF_009874195_15025) | -
L-glutamine transport via ABC system | ATP [cytosol] + L-Glutamine [extracellular space] + H2O [cytosol] → ADP [cytosol] + L-Glutamine [cytosol] + H+ [cytosol] + Phosphate [cytosol] | several | 3.6.3.21 | CLOINNGCF_009874195_02325 or CLOINNGCF_009874195_06510 or CLOINNGCF_009874195_09905 or CLOINNGCF_009874195_09910 or CLOINNGCF_009874195_15855 | -
L-glutamate transport via ABC system | ATP [cytosol] + L-Glutamate [extracellular space] + H2O [cytosol] → ADP [cytosol] + L-Glutamate [cytosol] + H+ [cytosol] + Phosphate [cytosol] | several | 3.6.3.21 | CLOINNGCF_009874195_02325 or CLOINNGCF_009874195_06510 or CLOINNGCF_009874195_09905 or CLOINNGCF_009874195_09910 or (CLOINNGCF_009874195_06505 and CLOINNGCF_009874195_20610) | -
Na+/glutamate symport | L-Glutamate [extracellular space] + Sodium [extracellular space] → L-Glutamate [cytosol] + Sodium [cytosol] | several | - | CLOINNGCF_009874195_17615 | -
Glycine betaine transport via ABC system | ATP [cytosol] + Glycine betaine [extracellular space] + H2O [cytosol] → ADP [cytosol] + Glycine betaine [cytosol] + H+ [cytosol] + Phosphate [cytosol] | several | - | CLOINNGCF_009874195_03320 or CLOINNGCF_009874195_15145 or CLOINNGCF_009874195_15975 or (CLOINNGCF_009874195_15145 and CLOINNGCF_009874195_20085 and CLOINNGCF_009874195_20090) | -
Sn-Glycerol 3-phosphate transport via ABC system | ATP [cytosol] + Glycerol 3-phosphate [extracellular space] + H2O [cytosol] → ADP [cytosol] + Glycerol 3-phosphate [cytosol] + H+ [cytosol] + Phosphate [cytosol] | several | 3.6.3.20 | CLOINNGCF_009874195_03060 | -
Gly-Cys ABC transporters | ATP [cytosol] + Gly-Cys [extracellular space] + H2O [cytosol] → ADP [cytosol] + Gly-Cys [cytosol] + Phosphate [cytosol] | several | - | - | -
Dipeptide transport via ABC system gly-gln | ATP [cytosol] + Gly-Gln [extracellular space] + H2O [cytosol] → ADP [cytosol] + Gly-Gln [cytosol] + H+ [cytosol] + Phosphate [cytosol] | several | - | - | -
Tripeptide transport | ATP [cytosol] + Glycine-glycine-glutamine tripeptide [extracellular space] + H2O [cytosol] → ADP [cytosol] + Glycine-glycine-glutamine tripeptide [cytosol] + H+ [cytosol] + Phosphate [cytosol] | several | - | - | -
Gly-Leu ABC transporters | ATP [cytosol] + Gly-Leu [extracellular space] + H2O [cytosol] → ADP [cytosol] + Gly-Leu [cytosol] + Phosphate [cytosol] | several | - | - | -
Dipeptide transport via ABC system gly-met | ATP [cytosol] + Gly-Met [extracellular space] + H2O [cytosol] → ADP [cytosol] + Gly-Met [cytosol] + H+ [cytosol] + Phosphate [cytosol] | several | - | - | -
Gly-Phe ABC transporters | ATP [cytosol] + Gly-Phe [extracellular space] + H2O [cytosol] → ADP [cytosol] + Gly-Phe [cytosol] + Phosphate [cytosol] | several | - | - | -
Gly-Try ABC transporters | ATP [cytosol] + Gly-Tyr [extracellular space] + H2O [cytosol] → ADP [cytosol] + Gly-Tyr [cytosol] + Phosphate [cytosol] | several | - | - | -
Glutathione transport | ATP [cytosol] + Reduced glutathione [extracellular space] + H2O [cytosol] → ADP [cytosol] + Reduced glutathione [cytosol] + H+ [cytosol] + Phosphate [cytosol] | several | - | CLOINNGCF_009874195_15000 or CLOINNGCF_009874195_15855 or CLOINNGCF_009874195_20610 | -
H2s transport (diffusion) | Hydrogen sulfide [cytosol] ⇌ Hydrogen sulfide [extracellular space] | several | - | none (spontaneous) | -
L-histidine transport via ABC system | ATP [cytosol] + H2O [cytosol] + L-Histidine [extracellular space] → ADP [cytosol] + H+ [cytosol] + L-Histidine [cytosol] + Phosphate [cytosol] | several | 3.6.3.21 | CLOINNGCF_009874195_02325 or CLOINNGCF_009874195_06510 or CLOINNGCF_009874195_09905 or CLOINNGCF_009874195_09910 | -
Hydroxymethl pyrimidine phosphate ABC transport | 4-Amino-5-hydroxymethyl-2-methylpyrimidine [extracellular space] + ATP [cytosol] + H2O [cytosol] → 4-Amino-5-hydroxymethyl-2-methylpyrimidine [cytosol] + ADP [cytosol] + H+ [cytosol] + Phosphate [cytosol] | several | - | - | -
Hydroquinone transport inout via proton symport | H+ [extracellular space] + Hydroquinone [extracellular space] ⇌ H+ [cytosol] + Hydroquinone [cytosol] | several | - | - | -
L-isoleucine transport via ABC system | ATP [cytosol] + H2O [cytosol] + L-Isoleucine [extracellular space] → ADP [cytosol] + H+ [cytosol] + L-Isoleucine [cytosol] + Phosphate [cytosol] | several | - | CLOINNGCF_009874195_02325 or CLOINNGCF_009874195_06510 or CLOINNGCF_009874195_09905 or CLOINNGCF_009874195_09910 or (CLOINNGCF_009874195_00410 and CLOINNGCF_009874195_00415 and CLOINNGCF_009874195_00420 and CLOINNGCF_009874195_00425 and CLOINNGCF_009874195_00430) | -
L isoleucine reversible transport via proton symport | H+ [extracellular space] + L-Isoleucine [extracellular space] → H+ [cytosol] + L-Isoleucine [cytosol] | several | - | CLOINNGCF_009874195_01090 or CLOINNGCF_009874195_20690 or (CLOINNGCF_009874195_01085 and CLOINNGCF_009874195_01090) | -
Inositol transport in via ABC transport | ATP [cytosol] + H2O [cytosol] + Myo-Inositol [extracellular space] → ADP [cytosol] + H+ [cytosol] + Myo-Inositol [cytosol] + Phosphate [cytosol] | several | - | CLOINNGCF_009874195_01100 | -